Glycerophospholipid metabolism in an organism or community that the file does not name
Subsystem of P3_B4 (Mvgnu/glyclact), a genome-scale metabolic model of an organism or community that the file does not name. It holds 101 reactions and 14 genes.
The model file names no subsystems; reactions are grouped by the subsystem or pathway that their identifiers have in BiGG, VMH, KEGG or MetaCyc, so a group may be only a fragment of its pathway.

1. 2-acyl-glycerophospho-ethanolamine acyltransferase (n-C12:0) (2AGPEAT120)
   2-Acyl-sn-glycero-3-phosphoethanolamine (n-C12:0) + ATP + Dodecanoate (n-C12:0) -> AMP + Phosphatidylethanolamine (didodecanoyl, n-C12:0) + Diphosphate  (cytosol)
   Genes: IMMFLOJA_05720

2. 2-acyl-glycerophospho-ethanolamine acyltransferase (n-C14:0) (2AGPEAT140)
   2-Acyl-sn-glycero-3-phosphoethanolamine (n-C14:0) + ATP + Tetradecanoate (n-C14:0) -> AMP + Phosphatidylethanolamine (ditetradecanoyl, n-C14:0) + Diphosphate  (cytosol)
   Genes: IMMFLOJA_05720

3. 2-acyl-glycerophospho-ethanolamine acyltransferase (n-C16:0) (2AGPEAT160), EC 2.3.1.40
   2-Acyl-sn-glycero-3-phosphoethanolamine (n-C16:0) + ATP + Hexadecanoate (n-C16:0) -> AMP + Phosphatidylethanolamine (dihexadecanoyl, n-C16:0) + Diphosphate  (cytosol)
   Genes: IMMFLOJA_05720

4. 2-acyl-glycerophospho-ethanolamine acyltransferase (n-C18:0) (2AGPEAT180), EC 2.3.1.40
   2-Acyl-sn-glycero-3-phosphoethanolamine (n-C18:0) + ATP + Octadecanoate (n-C18:0) -> AMP + Phosphatidylethanolamine (dioctadecanoyl, n-C18:0) + Diphosphate  (cytosol)
   Genes: IMMFLOJA_05720

5. 2-acyl-glycerophospho-ethanolamine acyltransferase (n-C18:1) (2AGPEAT181)
   2-Acyl-sn-glycero-3-phosphoethanolamine (n-C18:1) + ATP + Octadecenoate (n-C18:1) -> AMP + Phosphatidylethanolamine (dioctadec-11-enoyl, n-C18:1) + Diphosphate  (cytosol)
   Genes: IMMFLOJA_05720

6. 2-acyl-glycerophospho-glycerol acyltransferase (n-C12:0) (2AGPGAT120)
   2-Acyl-sn-glycero-3-phosphoglycerol (n-C12:0) + ATP + Dodecanoate (n-C12:0) -> AMP + Phosphatidylglycerol (didodecanoyl, n-C12:0) + Diphosphate  (cytosol)
   Genes: IMMFLOJA_05720

7. 2-acyl-glycerophospho-glycerol acyltransferase (n-C14:0) (2AGPGAT140)
   2-Acyl-sn-glycero-3-phosphoglycerol (n-C14:0) + ATP + Tetradecanoate (n-C14:0) -> AMP + Phosphatidylglycerol (ditetradecanoyl, n-C14:0) + Diphosphate  (cytosol)
   Genes: IMMFLOJA_05720

8. 2-acyl-glycerophospho-glycerol acyltransferase (n-C16:0) (2AGPGAT160)
   2-Acyl-sn-glycero-3-phosphoglycerol (n-C16:0) + ATP + Hexadecanoate (n-C16:0) -> AMP + Phosphatidylglycerol (dihexadecanoyl, n-C16:0) + Diphosphate  (cytosol)
   Genes: IMMFLOJA_05720

9. Cardiolipin synthase (n-C16:0) (CLPNS160)
   2 Phosphatidylglycerol (dihexadecanoyl, n-C16:0) <-> Cardiolipin (tetrahexadecanoyl, n-C16:0) + Glycerol  (cytosol)

10. CLS
   CDP-1,2-dihexadecanoylglycerol + Phosphatidylglycerol (dihexadecanoyl, n-C16:0) <-> Cardiolipin (tetrahexadecanoyl, n-C16:0) + CMP + H+  (cytosol)

11. 2-acyl-glycerophospho-glycerol acyltransferase (n-C18:0) (2AGPGAT180)
   2-Acyl-sn-glycero-3-phosphoglycerol (n-C18:0) + ATP + Octadecanoate (n-C18:0) -> AMP + Phosphatidylglycerol (dioctadecanoyl, n-C18:0) + Diphosphate  (cytosol)
   Genes: IMMFLOJA_05720

12. 2-acyl-glycerophospho-glycerol acyltransferase (n-C18:1) (2AGPGAT181)
   2-Acyl-sn-glycero-3-phosphoglycerol (n-C18:1) + ATP + Octadecenoate (n-C18:1) -> AMP + Phosphatidylglycerol (dioctadec-11-enoyl, n-C18:1) + Diphosphate  (cytosol)
   Genes: IMMFLOJA_05720

13. Acyl-(acyl carrier protein):phosphate acyltransferase (C12:0) (ACPPAT120)
   Dodecanoyl-ACP (n-C12:0ACP) + H+ + Phosphate -> Acyl carrier protein + Dodecanoly-phosphate (n-C12:0)  (cytosol)
   Genes: IMMFLOJA_02446

14. Acyl-phosphate:glycerol-3-phosphate acyltransferase (C12:0) (APG3PAT120)
   Dodecanoly-phosphate (n-C12:0) + Glycerol 3-phosphate -> 1-dodecanoyl-sn-glycerol 3-phosphate + H+ + Phosphate  (cytosol)
   Genes: IMMFLOJA_03423

15. 1-tetradecanoyl-sn-glycerol 3-phosphate O-acyltransferase (n-C12:0) (AGPAT120), EC 2.3.1.51
   1-dodecanoyl-sn-glycerol 3-phosphate + Dodecanoyl-ACP (n-C12:0ACP) -> Acyl carrier protein + 1,2-didodecanoyl-sn-glycerol 3-phosphate  (cytosol)
   Genes: IMMFLOJA_02185

16. CDP-diacylglycerol synthetase (n-C12:0) (DASYN120), EC 2.7.7.41
   CTP + H+ + 1,2-didodecanoyl-sn-glycerol 3-phosphate -> CDP-1,2-didodecanoylglycerol + Diphosphate  (cytosol)
   Genes: IMMFLOJA_01935

17. Phosphatidylglycerol synthase (n-C12:0) (PGSA120), EC 2.7.8.5
   CDP-1,2-didodecanoylglycerol + Glycerol 3-phosphate -> CMP + H+ + Phosphatidylglycerophosphate (didodecanoyl, n-C12:0)  (cytosol)

18. Phosphatidate phosphatase (n-C12:0) (PAPA120)
   H2O + 1,2-didodecanoyl-sn-glycerol 3-phosphate -> 1,2-Diacyl-sn-glycerol (didodecanoyl, n-C12:0) + Phosphate  (cytosol)

19. Diacylglycerol kinase (n-C12:0) (DAGK120)
   1,2-Diacyl-sn-glycerol (didodecanoyl, n-C12:0) + ATP -> ADP + H+ + 1,2-didodecanoyl-sn-glycerol 3-phosphate  (cytosol)
   Genes: IMMFLOJA_01632

20. Acyl-(acyl carrier protein):phosphate acyltransferase (C14:1) (ACPPAT141)
   H+ + Phosphate + Cis-tetradec-7-enoyl-[acyl-carrier protein] (n-C14:1) -> Acyl carrier protein + Tetradecanoyl-phosphate (n-C14:1)  (cytosol)
   Genes: IMMFLOJA_02446

21. Acyl-phosphate:glycerol-3-phosphate acyltransferase (C14:1) (APG3PAT141)
   Glycerol 3-phosphate + Tetradecanoyl-phosphate (n-C14:1) -> 1-tetradec-7-enoyl-sn-glycerol 3-phosphate + H+ + Phosphate  (cytosol)
   Genes: IMMFLOJA_03423

22. 1-tetradec-7-enoyl-sn-glycerol 3-phosphate O-acyltransferase (n-C14:1) (AGPAT141), EC 2.3.1.51
   1-tetradec-7-enoyl-sn-glycerol 3-phosphate + Cis-tetradec-7-enoyl-[acyl-carrier protein] (n-C14:1) -> Acyl carrier protein + 1,2-ditetradec-7-enoyl-sn-glycerol 3-phosphate  (cytosol)

23. CDP-diacylglycerol synthetase (n-C14:1) (DASYN141), EC 2.7.7.41
   CTP + H+ + 1,2-ditetradec-7-enoyl-sn-glycerol 3-phosphate -> CDP-1,2-ditetradec-7-enoylglycerol + Diphosphate  (cytosol)

24. Phosphatidylglycerol synthase (n-C14:1) (PGSA141)
   CDP-1,2-ditetradec-7-enoylglycerol + Glycerol 3-phosphate -> CMP + H+ + Phosphatidylglycerophosphate (ditetradec-7-enoyl, n-C14:1)  (cytosol)

25. Acyl-(acyl carrier protein):phosphate acyltransferase (C16:1) (ACPPAT161)
   H+ + Cis-hexadec-9-enoyl-[acyl-carrier protein] (n-C16:1) + Phosphate -> Acyl carrier protein + Hexadecanoyl-phosphate (n-C16:1)  (cytosol)
   Genes: IMMFLOJA_02446

26. Acyl-phosphate:glycerol-3-phosphate acyltransferase (C16:1) (APG3PAT161)
   Glycerol 3-phosphate + Hexadecanoyl-phosphate (n-C16:1) -> 1-hexadec-9-enoyl-sn-glycerol 3-phosphate + H+ + Phosphate  (cytosol)
   Genes: IMMFLOJA_03423

27. 1-hexadec-7-enoyl-sn-glycerol 3-phosphate O-acyltransferase (n-C16:1) (AGPAT161), EC 2.3.1.51
   1-hexadec-9-enoyl-sn-glycerol 3-phosphate + Cis-hexadec-9-enoyl-[acyl-carrier protein] (n-C16:1) -> Acyl carrier protein + 1,2-dihexadec-9-enoyl-sn-glycerol 3-phosphate  (cytosol)
   Genes: IMMFLOJA_02185

28. CDP-diacylglycerol synthetase (n-C16:1) (DASYN161), EC 2.7.7.41
   CTP + H+ + 1,2-dihexadec-9-enoyl-sn-glycerol 3-phosphate -> CDP-1,2-dihexadec-9-enoylglycerol + Diphosphate  (cytosol)
   Genes: IMMFLOJA_01935

29. Phosphatidylglycerol synthase (n-C16:1) (PGSA161), EC 2.7.8.5
   CDP-1,2-dihexadec-9-enoylglycerol + Glycerol 3-phosphate -> CMP + H+ + Phosphatidylglycerophosphate (dihexadec-9-enoyl, n-C16:1)  (cytosol)

30. Phosphatidate phosphatase (n-C16:1) (PAPA161)
   H2O + 1,2-dihexadec-9-enoyl-sn-glycerol 3-phosphate -> 1,2-Diacyl-sn-glycerol (dihexadec-9-enoyl, n-C16:1) + Phosphate  (cytosol)

31. Diacylglycerol kinase (n-C16:1) (DAGK161)
   1,2-Diacyl-sn-glycerol (dihexadec-9-enoyl, n-C16:1) + ATP -> ADP + H+ + 1,2-dihexadec-9-enoyl-sn-glycerol 3-phosphate  (cytosol)
   Genes: IMMFLOJA_01632

32. Diacylglycerol kinase (n-C14:0) (DAGK140)
   1,2-Diacyl-sn-glycerol (ditetradecanoyl, n-C14:0) + ATP -> ADP + H+ + 1,2-ditetradecanoyl-sn-glycerol 3-phosphate  (cytosol)
   Genes: IMMFLOJA_01632

33. CDP-diacylglycerol synthetase (n-C14:0) (DASYN140), EC 2.7.7.41
   CTP + H+ + 1,2-ditetradecanoyl-sn-glycerol 3-phosphate -> CDP-1,2-ditetradecanoylglycerol + Diphosphate  (cytosol)
   Genes: IMMFLOJA_01935

34. Phosphatidylglycerol synthase (n-C14:0) (PGSA140)
   CDP-1,2-ditetradecanoylglycerol + Glycerol 3-phosphate -> CMP + H+ + Phosphatidylglycerophosphate (ditetradecanoyl, n-C14:0)  (cytosol)

35. Diacylglycerol kinase (n-C16:0) (DAGK160), EC 2.7.1.107
   1,2-Diacyl-sn-glycerol (dihexadecanoyl, n-C16:0) + ATP -> ADP + H+ + 1,2-dihexadecanoyl-sn-glycerol 3-phosphate  (cytosol)
   Genes: IMMFLOJA_01632

36. CDP-diacylglycerol synthetase (n-C16:0) (DASYN160), EC 2.7.7.41
   CTP + H+ + 1,2-dihexadecanoyl-sn-glycerol 3-phosphate -> CDP-1,2-dihexadecanoylglycerol + Diphosphate  (cytosol)
   Genes: IMMFLOJA_01935

37. CDPPT160
   CDP-1,2-dihexadecanoylglycerol + Myo-Inositol -> CMP + H+ + Phosphatidyl 1D myo inositol  (cytosol)

38. Phosphatidylglycerol synthase (n-C16:0) (PGSA160), EC 2.7.8.5
   CDP-1,2-dihexadecanoylglycerol + Glycerol 3-phosphate -> CMP + H+ + Phosphatidylglycerophosphate (dihexadecanoyl, n-C16:0)  (cytosol)

39. Phosphatidylglycerol phosphate phosphatase (n-C16:0) (PGPP160), EC 3.1.3.27
   H2O + Phosphatidylglycerophosphate (dihexadecanoyl, n-C16:0) -> Phosphatidylglycerol (dihexadecanoyl, n-C16:0) + Phosphate  (cytosol)
   Genes: IMMFLOJA_04261

40. Diacylglycerol kinase (n-C18:0) (DAGK180)
   1,2-Diacyl-sn-glycerol (dioctadecanoyl, n-C18:0) + ATP -> ADP + H+ + 1,2-dioctadecanoyl-sn-glycerol 3-phosphate  (cytosol)
   Genes: IMMFLOJA_01632

41. CDP-diacylglycerol synthetase (n-C18:0) (DASYN180), EC 2.7.7.41
   CTP + H+ + 1,2-dioctadecanoyl-sn-glycerol 3-phosphate -> CDP-1,2-dioctadecanoylglycerol + Diphosphate  (cytosol)
   Genes: IMMFLOJA_01935

42. Phosphatidylglycerol synthase (n-C18:0) (PGSA180), EC 2.7.8.5
   CDP-1,2-dioctadecanoylglycerol + Glycerol 3-phosphate -> CMP + H+ + Phosphatidylglycerophosphate (dioctadecanoyl, n-C18:0)  (cytosol)

43. Diacylglycerol kinase (n-C18:1) (DAGK181)
   1,2-Diacyl-sn-glycerol (dioctadec-11-enoyl, n-C18:1) + ATP -> ADP + H+ + 1,2-dioctadec-11-enoyl-sn-glycerol 3-phosphate  (cytosol)
   Genes: IMMFLOJA_01632

44. CDP-diacylglycerol synthetase (n-C18:1) (DASYN181), EC 2.7.7.41
   CTP + H+ + 1,2-dioctadec-11-enoyl-sn-glycerol 3-phosphate -> CDP-1,2-dioctadec-11-enoylglycerol + Diphosphate  (cytosol)
   Genes: IMMFLOJA_01935

45. Phosphatidylglycerol synthase (n-C18:1) (PGSA181), EC 2.7.8.5
   CDP-1,2-dioctadec-11-enoylglycerol + Glycerol 3-phosphate -> CMP + H+ + Phosphatidylglycerophosphate (dioctadec-11-enoyl, n-C18:1)  (cytosol)

46. Glycerophosphodiester phosphodiesterase (Glycerophosphocholine) (GPDDA1), EC 3.1.4.2, 3.1.4.46
   Sn-Glycero-3-phosphocholine + H2O -> Choline + Glycerol 3-phosphate + H+  (cytosol)
   Genes: IMMFLOJA_01112 or IMMFLOJA_03179

47. Glycerol-3-phosphate acyltransferase (C12:0) (G3PAT120), EC 2.3.1.15
   Dodecanoyl-ACP (n-C12:0ACP) + Glycerol 3-phosphate -> 1-dodecanoyl-sn-glycerol 3-phosphate + Acyl carrier protein  (cytosol)
   Genes: IMMFLOJA_02446

48. Glycerol-3-phosphate acyltransferase (C14:1) (G3PAT141), EC 2.3.1.15
   Glycerol 3-phosphate + Cis-tetradec-7-enoyl-[acyl-carrier protein] (n-C14:1) -> 1-tetradec-7-enoyl-sn-glycerol 3-phosphate + Acyl carrier protein  (cytosol)
   Genes: IMMFLOJA_02446

49. Glycerol-3-phosphate acyltransferase (C16:1) (G3PAT161), EC 2.3.1.15
   Glycerol 3-phosphate + Cis-hexadec-9-enoyl-[acyl-carrier protein] (n-C16:1) -> 1-hexadec-9-enoyl-sn-glycerol 3-phosphate + Acyl carrier protein  (cytosol)
   Genes: IMMFLOJA_02446

50. Glycerol 3 phosphate dehydrogenase  NAD (G3PD1ir), EC 1.1.1.8, 1.1.1.94
   Dihydroxyacetone phosphate + H+ + NADH <-> Glycerol 3-phosphate + NAD+  (cytosol)
   Genes: IMMFLOJA_00296

51. Glycerol 3 phosphate dehydrogenase  menaquinone 7 (G3PD4)
   Glycerol 3-phosphate + Menaquinone 7 -> Dihydroxyacetone phosphate + Menaquinol 7  (cytosol)
   Genes: IMMFLOJA_04861

52. Glycerophosphodiester phosphodiesterase (Glycerophosphoethanolamine) (GPDDA2), EC 3.1.4.2, 3.1.4.46
   Sn-Glycero-3-phosphoethanolamine + H2O -> Ethanolamine + Glycerol 3-phosphate + H+  (cytosol)
   Genes: IMMFLOJA_01112 or IMMFLOJA_03179

53. Glycerophosphodiester phosphodiesterase (Glycerophosphoserine) (GPDDA3), EC 3.1.4.46
   Glycerophosphoserine + H2O -> Glycerol 3-phosphate + H+ + L-Serine  (cytosol)
   Genes: IMMFLOJA_03179

54. Glycerophosphodiester phosphodiesterase (Glycerophosphoinositol) (GPDDA5), EC 3.1.4.44
   Sn-Glycero-3-phospho-1-inositol + H2O -> Glycerol 3-phosphate + H+ + Myo-Inositol  (cytosol)
   Genes: IMMFLOJA_02819 or IMMFLOJA_03179 or IMMFLOJA_03919 or IMMFLOJA_06093

55. Lysophospholipase L2 (2-acylglycerophosphotidate, n-C14:1) (LPLIPAL2A141), EC 3.1.1.5
   2-tetradec-7-enoyl-sn-glycerol 3-phosphate + H2O -> Glycerol 3-phosphate + 2 H+ + Tetradecenoate (n-C14:1)  (cytosol)

56. 2-acyl-glycerophospho-ethanolamine acyltransferase (n-C14:1) (2AGPEAT141)
   2-Acyl-sn-glycero-3-phosphoethanolamine (n-C14:1) + ATP + Tetradecenoate (n-C14:1) -> AMP + Phosphatidylethanolamine (ditetradec-7-enoyl, n-C14:1) + Diphosphate  (cytosol)
   Genes: IMMFLOJA_05720

57. 2-acyl-glycerophospho-glycerol acyltransferase (n-C14:1) (2AGPGAT141)
   2-Acyl-sn-glycero-3-phosphoglycerol (n-C14:1) + ATP + Tetradecenoate (n-C14:1) -> AMP + Phosphatidylglycerol (ditetradec-7-enoyl, n-C14:1) + Diphosphate  (cytosol)
   Genes: IMMFLOJA_05720

58. Lysophospholipase L2 (2-acylglycerophosphotidate, n-C16:1) (LPLIPAL2A161)
   2-hexadec-9-enoyl-sn-glycerol 3-phosphate + H2O -> Glycerol 3-phosphate + 2 H+ + Hexadecenoate (n-C16:1)  (cytosol)

59. 2-acyl-glycerophospho-ethanolamine acyltransferase (n-C16:1) (2AGPEAT161)
   2-Acyl-sn-glycero-3-phosphoethanolamine (n-C16:1) + ATP + Hexadecenoate (n-C16:1) -> AMP + Phosphatidylethanolamine (dihexadec-9enoyl, n-C16:1) + Diphosphate  (cytosol)
   Genes: IMMFLOJA_05720

60. 2-acyl-glycerophospho-glycerol acyltransferase (n-C16:1) (2AGPGAT161)
   2-Acyl-sn-glycero-3-phosphoglycerol (n-C16:1) + ATP + Hexadecenoate (n-C16:1) -> AMP + Phosphatidylglycerol (dihexadec-9-enoyl, n-C16:1) + Diphosphate  (cytosol)
   Genes: IMMFLOJA_05720

61. Lysophospholipase L2 (2-acylglycerophosphoglycerol, n-C16:1) (LPLIPAL2G161)
   2-Acyl-sn-glycero-3-phosphoglycerol (n-C16:1) + H2O -> Glycerophosphoglycerol + H+ + Hexadecenoate (n-C16:1)  (cytosol)

62. Glycerophosphodiester phosphodiesterase (Glycerophosphoglycerol) (GPDDA4), EC 3.1.4.46
   Glycerophosphoglycerol + H2O -> Glycerol 3-phosphate + Glycerol + H+  (cytosol)
   Genes: IMMFLOJA_01112 or IMMFLOJA_03179

63. Phosphatidate phosphatase (periplasmic, n-C16:0) (PAPA160pp), EC 3.1.3.4
   H2O + 1,2-dihexadecanoyl-sn-glycerol 3-phosphate -> 1,2-Diacyl-sn-glycerol (dihexadecanoyl, n-C16:0) + Phosphate  (periplasm)

64. Phosphatidylglycerol phosphate phosphatase (periplasm, n-C14:0) (PGPP120pp), EC 3.1.3.27
   H2O + Phosphatidylglycerophosphate (didodecanoyl, n-C12:0) -> Phosphatidylglycerol (didodecanoyl, n-C12:0) + Phosphate  (periplasm)

65. Phospholipase A1 (phosphatidylglycerol, n-C12:0) (periplasm) (PLIPA1G120pp)
   H2O + Phosphatidylglycerol (didodecanoyl, n-C12:0) -> 2-Acyl-sn-glycero-3-phosphoglycerol (n-C12:0) + Dodecanoate (n-C12:0) + H+  (periplasm)

66. Phospholipase A2 (phosphatidylglycerol, n-C12:0) (periplasm) (PLIPA2G120pp)
   H2O + Phosphatidylglycerol (didodecanoyl, n-C12:0) -> 1-Acyl-sn-glycero-3-phosphoglycerol (n-C12:0) + Dodecanoate (n-C12:0) + H+  (periplasm)

67. Lysophospholipase L1 (2-acylglycerophosphoglycerol, n-C12:0) (periplasm) (LPLIPAL1G120pp)
   1-Acyl-sn-glycero-3-phosphoglycerol (n-C12:0) + H2O -> Dodecanoate (n-C12:0) + Glycerophosphoglycerol + H+  (periplasm)

68. Phosphatidylglycerol phosphate phosphatase (periplasm, n-C14:0) (PGPP140pp)
   H2O + Phosphatidylglycerophosphate (ditetradecanoyl, n-C14:0) -> Phosphatidylglycerol (ditetradecanoyl, n-C14:0) + Phosphate  (periplasm)

69. Cardiolipin synthase (periplasmic, n-C14:0) (CLPNS140pp)
   2 Phosphatidylglycerol (ditetradecanoyl, n-C14:0) <-> Cardiolipin (tetratetradecanoyl, n-C14:0) + Glycerol  (periplasm)

70. Cardiolipin hydrolase (periplasm, n-C14:0) (CLPNH140pp)
   Cardiolipin (tetratetradecanoyl, n-C14:0) + H2O -> H+ + 1,2-ditetradecanoyl-sn-glycerol 3-phosphate + Phosphatidylglycerol (ditetradecanoyl, n-C14:0)  (periplasm)

71. Phosphatidate phosphatase (periplasmic, n-C14:0) (PAPA140pp)
   H2O + 1,2-ditetradecanoyl-sn-glycerol 3-phosphate -> 1,2-Diacyl-sn-glycerol (ditetradecanoyl, n-C14:0) + Phosphate  (periplasm)

72. Phospholipase A1 (phosphatidylglycerol, n-C14:0) (periplasm) (PLIPA1G140pp)
   H2O + Phosphatidylglycerol (ditetradecanoyl, n-C14:0) -> 2-Acyl-sn-glycero-3-phosphoglycerol (n-C14:0) + H+ + Tetradecanoate (n-C14:0)  (periplasm)

73. Cardiolipin synthase (periplasmic, n-C18:0) (CLPNS180pp)
   2 Phosphatidylglycerol (dioctadecanoyl, n-C18:0) <-> Cardiolipin (tetraoctadecanoyl, n-C18:0) + Glycerol  (periplasm)

74. Cardiolipin hydrolase (periplasm, n-C18:0) (CLPNH180pp)
   Cardiolipin (tetraoctadecanoyl, n-C18:0) + H2O -> H+ + 1,2-dioctadecanoyl-sn-glycerol 3-phosphate + Phosphatidylglycerol (dioctadecanoyl, n-C18:0)  (periplasm)

75. Phosphatidate phosphatase (periplasmic, n-C18:0) (PAPA180pp)
   H2O + 1,2-dioctadecanoyl-sn-glycerol 3-phosphate -> 1,2-Diacyl-sn-glycerol (dioctadecanoyl, n-C18:0) + Phosphate  (periplasm)

76. Phospholipase A1 (phosphatidylglycerol, n-C18:0) (periplasm) (PLIPA1G180pp)
   H2O + Phosphatidylglycerol (dioctadecanoyl, n-C18:0) -> 2-Acyl-sn-glycero-3-phosphoglycerol (n-C18:0) + H+ + Octadecanoate (n-C18:0)  (periplasm)

77. Cardiolipin synthase (periplasmic, n-C18:1) (CLPNS181pp)
   2 Phosphatidylglycerol (dioctadec-11-enoyl, n-C18:1) <-> Cardiolipin (tetraoctadec-11-enoyl, n-C18:1) + Glycerol  (periplasm)

78. Cardiolipin hydrolase (periplasm, n-C18:1) (CLPNH181pp)
   Cardiolipin (tetraoctadec-11-enoyl, n-C18:1) + H2O -> H+ + 1,2-dioctadec-11-enoyl-sn-glycerol 3-phosphate + Phosphatidylglycerol (dioctadec-11-enoyl, n-C18:1)  (periplasm)

79. Phosphatidate phosphatase (periplasmic, n-C18:1) (PAPA181pp)
   H2O + 1,2-dioctadec-11-enoyl-sn-glycerol 3-phosphate -> 1,2-Diacyl-sn-glycerol (dioctadec-11-enoyl, n-C18:1) + Phosphate  (periplasm)

80. Phospholipase A1 (phosphatidylglycerol, n-C18:1) (periplasm) (PLIPA1G181pp)
   H2O + Phosphatidylglycerol (dioctadec-11-enoyl, n-C18:1) -> 2-Acyl-sn-glycero-3-phosphoglycerol (n-C18:1) + H+ + Octadecenoate (n-C18:1)  (periplasm)

81. Phosphatidylglycerol phosphate phosphatase (periplasm, n-C14:1) (PGPP141pp)
   H2O + Phosphatidylglycerophosphate (ditetradec-7-enoyl, n-C14:1) -> Phosphatidylglycerol (ditetradec-7-enoyl, n-C14:1) + Phosphate  (periplasm)

82. Phospholipase A1 (phosphatidylglycerol, n-C14:1) (periplasm) (PLIPA1G141pp)
   H2O + Phosphatidylglycerol (ditetradec-7-enoyl, n-C14:1) -> 2-Acyl-sn-glycero-3-phosphoglycerol (n-C14:1) + H+ + Tetradecenoate (n-C14:1)  (periplasm)

83. Phospholipase A2 (phosphatidylglycerol, n-C14:1) (periplasm) (PLIPA2G141pp)
   H2O + Phosphatidylglycerol (ditetradec-7-enoyl, n-C14:1) -> 1-Acyl-sn-glycero-3-phosphoglycerol (n-C14:1) + H+ + Tetradecenoate (n-C14:1)  (periplasm)

84. Lysophospholipase L1 (2-acylglycerophosphoglycerol, n-C14:1) (periplasm) (LPLIPAL1G141pp)
   1-Acyl-sn-glycero-3-phosphoglycerol (n-C14:1) + H2O -> Glycerophosphoglycerol + H+ + Tetradecenoate (n-C14:1)  (periplasm)

85. Phosphatidylglycerol phosphate phosphatase (periplasm, n-C16:0) (PGPP160pp), EC 3.1.3.27
   H2O + Phosphatidylglycerophosphate (dihexadecanoyl, n-C16:0) -> Phosphatidylglycerol (dihexadecanoyl, n-C16:0) + Phosphate  (periplasm)

86. Phospholipase A1 (phosphatidylglycerol, n-C16:0) (periplasm) (PLIPA1G160pp)
   H2O + Phosphatidylglycerol (dihexadecanoyl, n-C16:0) -> 2-Acyl-sn-glycero-3-phosphoglycerol (n-C16:0) + H+ + Hexadecanoate (n-C16:0)  (periplasm)

87. Phosphatidylglycerol phosphate phosphatase (periplasm, n-C16:1) (PGPP161pp), EC 3.1.3.27
   H2O + Phosphatidylglycerophosphate (dihexadec-9-enoyl, n-C16:1) -> Phosphatidylglycerol (dihexadec-9-enoyl, n-C16:1) + Phosphate  (periplasm)

88. Phospholipase A1 (phosphatidylglycerol, n-C16:1) (periplasm) (PLIPA1G161pp)
   H2O + Phosphatidylglycerol (dihexadec-9-enoyl, n-C16:1) -> 2-Acyl-sn-glycero-3-phosphoglycerol (n-C16:1) + H+ + Hexadecenoate (n-C16:1)  (periplasm)

89. Phosphatidylglycerol phosphate phosphatase (periplasm, n-C18:0) (PGPP180pp), EC 3.1.3.27
   H2O + Phosphatidylglycerophosphate (dioctadecanoyl, n-C18:0) -> Phosphatidylglycerol (dioctadecanoyl, n-C18:0) + Phosphate  (periplasm)

90. Phosphatidylglycerol phosphate phosphatase (periplasm, n-C18:1) (PGPP181pp), EC 3.1.3.27
   H2O + Phosphatidylglycerophosphate (dioctadec-11-enoyl, n-C18:1) -> Phosphatidylglycerol (dioctadec-11-enoyl, n-C18:1) + Phosphate  (periplasm)

91. Phospholipase A1 (phosphatidate, n-C14:1) (periplasm) (PLIPA1A141pp), EC 3.1.1.32
   H2O + 1,2-ditetradec-7-enoyl-sn-glycerol 3-phosphate -> 2-tetradec-7-enoyl-sn-glycerol 3-phosphate + Tetradecenoate (n-C14:1)  (periplasm)

92. Phospholipase A1 (phosphatidate, n-C16:1) (periplasm) (PLIPA1A161pp)
   H2O + 1,2-dihexadec-9-enoyl-sn-glycerol 3-phosphate -> 2-hexadec-9-enoyl-sn-glycerol 3-phosphate + Hexadecenoate (n-C16:1)  (periplasm)

93. Phospholipase A1 (phosphatidylethanolamine, n-C12:0) (periplasm) (PLIPA1E120pp)
   H2O + Phosphatidylethanolamine (didodecanoyl, n-C12:0) -> 2-Acyl-sn-glycero-3-phosphoethanolamine (n-C12:0) + Dodecanoate (n-C12:0) + H+  (periplasm)

94. Phospholipase A1 (phosphatidylethanolamine, n-C14:0) (periplasm) (PLIPA1E140pp)
   H2O + Phosphatidylethanolamine (ditetradecanoyl, n-C14:0) -> 2-Acyl-sn-glycero-3-phosphoethanolamine (n-C14:0) + H+ + Tetradecanoate (n-C14:0)  (periplasm)

95. Phospholipase A1 (phosphatidylethanolamine, n-C14:1) (periplasm) (PLIPA1E141pp)
   H2O + Phosphatidylethanolamine (ditetradec-7-enoyl, n-C14:1) -> 2-Acyl-sn-glycero-3-phosphoethanolamine (n-C14:1) + H+ + Tetradecenoate (n-C14:1)  (periplasm)

96. Phospholipase A1 (phosphatidylethanolamine, n-C16:0) (periplasm) (PLIPA1E160pp), EC 3.1.1.32
   H2O + Phosphatidylethanolamine (dihexadecanoyl, n-C16:0) -> 2-Acyl-sn-glycero-3-phosphoethanolamine (n-C16:0) + H+ + Hexadecanoate (n-C16:0)  (periplasm)

97. Phospholipase A1 (phosphatidylethanolamine, n-C16:1) (periplasm) (PLIPA1E161pp)
   H2O + Phosphatidylethanolamine (dihexadec-9enoyl, n-C16:1) -> 2-Acyl-sn-glycero-3-phosphoethanolamine (n-C16:1) + H+ + Hexadecenoate (n-C16:1)  (periplasm)

98. Phospholipase A1 (phosphatidylethanolamine, n-C18:0) (periplasm) (PLIPA1E180pp), EC 3.1.1.32
   H2O + Phosphatidylethanolamine (dioctadecanoyl, n-C18:0) -> 2-Acyl-sn-glycero-3-phosphoethanolamine (n-C18:0) + H+ + Octadecanoate (n-C18:0)  (periplasm)

99. Phospholipase A1 (phosphatidylethanolamine, n-C18:1) (periplasm) (PLIPA1E181pp)
   H2O + Phosphatidylethanolamine (dioctadec-11-enoyl, n-C18:1) -> 2-Acyl-sn-glycero-3-phosphoethanolamine (n-C18:1) + H+ + Octadecenoate (n-C18:1)  (periplasm)

100. Phospholipase A2 (phosphatidate, n-C12:0) (periplasm) (PLIPA2A120pp), EC 3.1.1.4
   H2O + 1,2-didodecanoyl-sn-glycerol 3-phosphate -> 1-dodecanoyl-sn-glycerol 3-phosphate + Dodecanoate (n-C12:0) + H+  (periplasm)

101. Lysophospholipase L1 (2-acylglycerophosphotidate, n-C12:0) (periplasm) (LPLIPAL1A120pp), EC 3.1.1.5
   1-dodecanoyl-sn-glycerol 3-phosphate + H2O -> Dodecanoate (n-C12:0) + Glycerol 3-phosphate + H+  (periplasm)

Genes: IMMFLOJA_05720, IMMFLOJA_02446, IMMFLOJA_02185, IMMFLOJA_03423, IMMFLOJA_01632, IMMFLOJA_01935, IMMFLOJA_00296, IMMFLOJA_04861, IMMFLOJA_01112, IMMFLOJA_03179, IMMFLOJA_02819, IMMFLOJA_03919, IMMFLOJA_06093, IMMFLOJA_04261